Transport, Inner Membrane in Escherichia coli O104:H4 str. 2009EL-2050 (genome 1134782.3) (part 1 of 2)
Subsystem of BiGGr 1134782_3, a genome-scale metabolic model of Escherichia coli O104:H4 str. 2009EL-2050 (genome 1134782.3). It holds 301 reactions and 273 genes.
The model file names no subsystems; reactions are grouped by the subsystem or pathway that their identifiers have in BiGG, VMH, KEGG or MetaCyc, so a group may be only a fragment of its pathway.

1. sucrose transport via PEP:Pyr  (periplasm)
   phosphonatoenolpyruvate [cytosol] + sucrose [periplasm] → pyruvate [cytosol] + sucrose 6(F)-phosphate(2-) [cytosol]
   Genes: DHOJBIPI_01471 and DHOJBIPI_01473 and DHOJBIPI_01472 and DHOJBIPI_01460

2. pyruvate reversible transport via proton symport (periplasm)
   hydron [periplasm] + pyruvate [periplasm] ⇌ hydron [cytosol] + pyruvate [cytosol]

3. 2-oxoglutarate reversible transport via symport (periplasm)
   2-oxoglutarate(2-) [periplasm] + hydron [periplasm] ⇌ 2-oxoglutarate(2-) [cytosol] + hydron [cytosol]
   Genes: DHOJBIPI_01305

4. L-tryptophan reversible transport via proton symport (periplasm)
   hydron [periplasm] + L-tryptophan zwitterion [periplasm] ⇌ hydron [cytosol] + L-tryptophan zwitterion [cytosol]
   Genes: DHOJBIPI_00633 or DHOJBIPI_05069 or DHOJBIPI_04187

5. L-tyrosine reversible transport via proton symport (periplasm)
   hydron [periplasm] + L-tyrosine [periplasm] ⇌ hydron [cytosol] + L-tyrosine [cytosol]
   Genes: DHOJBIPI_02010 or DHOJBIPI_04187

6. Xanthosine transport via proton symport (periplasm)
   hydron [periplasm] + xanthosine [periplasm] ⇌ hydron [cytosol] + xanthosine [cytosol]
   Genes: DHOJBIPI_01483

7. L-arabinose transport via proton symport (periplasm)
   aldehydo-L-arabinose [periplasm] + hydron [periplasm] ⇌ aldehydo-L-arabinose [cytosol] + hydron [cytosol]
   Genes: DHOJBIPI_01062

8. L-arabinose transport via proton antiport (periplasm)
   aldehydo-L-arabinose [cytosol] + hydron [periplasm] → aldehydo-L-arabinose [periplasm] + hydron [cytosol]
   Genes: DHOJBIPI_02556

9. L-arabinose transport via ABC system (periplasm), EC 3.6.3.17
   aldehydo-L-arabinose [periplasm] + ATP(4-) [cytosol] + H2O [cytosol] → ADP(3-) [cytosol] + aldehydo-L-arabinose [cytosol] + hydron [cytosol] + phosphate [cytosol]
   Genes: DHOJBIPI_02018 and DHOJBIPI_02016 and DHOJBIPI_02017

10. adenine transport via proton symport (reversible) (periplasm)
   adenine [periplasm] + hydron [periplasm] ⇌ adenine [cytosol] + hydron [cytosol]
   Genes: DHOJBIPI_00113 or DHOJBIPI_05064 or DHOJBIPI_00043

11. allantoin transport in via proton symport (periplasm)
   1-(5-hydroxy-2-oxo-2,3-dihydroimidazol-4-yl)urea [periplasm] + hydron [periplasm] ⇌ 1-(5-hydroxy-2-oxo-2,3-dihydroimidazol-4-yl)urea [cytosol] + hydron [cytosol]
   Genes: DHOJBIPI_03789

12. L-asparagine reversible transport via proton symport (periplasm)
   L-asparagine [periplasm] + hydron [periplasm] ⇌ L-asparagine [cytosol] + hydron [cytosol]
   Genes: DHOJBIPI_02636

13. L-fucose transport via proton symport (periplasm)
   alpha-L-fucose [periplasm] + hydron [periplasm] ⇌ alpha-L-fucose [cytosol] + hydron [cytosol]
   Genes: DHOJBIPI_01101

14. D-galactarte transport via proton symport, reversible (periplasm)
   galactarate(2-) [periplasm] + hydron [periplasm] ⇌ galactarate(2-) [cytosol] + hydron [cytosol]
   Genes: DHOJBIPI_01114 or DHOJBIPI_00669

15. acetate reversible transport via proton symport (periplasm)
   acetate [periplasm] + hydron [periplasm] ⇌ acetate [cytosol] + hydron [cytosol]
   Genes: DHOJBIPI_04283

16. 2-dehydro-3-deoxy-D-gluconate transport via proton symport, reversible (periplasm)
   2-dehydro-3-deoxy-D-gluconate [periplasm] + hydron [periplasm] ⇌ 2-dehydro-3-deoxy-D-gluconate [cytosol] + hydron [cytosol]
   Genes: DHOJBIPI_04859

17. L-carnitine outward transport (H+ antiport)
   (R)-carnitine [periplasm] + hydron [periplasm] ⇌ (R)-carnitine [cytosol] + hydron [cytosol]
   Genes: DHOJBIPI_04650

18. D-carnitine outward transport (H+ antiport)
   (S)-carnitine [periplasm] + hydron [periplasm] ⇌ (S)-carnitine [cytosol] + hydron [cytosol]
   Genes: DHOJBIPI_04650

19. L-carnitine/D-carnitine antiporter (periplasm)
   (S)-carnitine [cytosol] + (R)-carnitine [periplasm] → (S)-carnitine [periplasm] + (R)-carnitine [cytosol]
   Genes: DHOJBIPI_04254

20. D-carnitine transport via ABC system (periplasm)
   ATP(4-) [cytosol] + (S)-carnitine [periplasm] + H2O [cytosol] → ADP(3-) [cytosol] + (S)-carnitine [cytosol] + hydron [cytosol] + phosphate [cytosol]
   Genes: DHOJBIPI_01237 and DHOJBIPI_01239 and DHOJBIPI_01238

21. cronobetaine outward transport (H+ antiport)
   (E)-4-(trimethylammonio)but-2-enoate [periplasm] + hydron [periplasm] ⇌ (E)-4-(trimethylammonio)but-2-enoate [cytosol] + hydron [cytosol]
   Genes: DHOJBIPI_04650

22. phenylacetaldehyde reversible transport via proton symport (periplasm)
   hydron [periplasm] + phenylacetaldehyde [periplasm] ⇌ hydron [cytosol] + phenylacetaldehyde [cytosol]

23. L-lactate reversible transport via proton symport (periplasm)
   hydron [periplasm] + (S)-lactate [periplasm] ⇌ hydron [cytosol] + (S)-lactate [cytosol]
   Genes: DHOJBIPI_00161 or DHOJBIPI_00822

24. L-idonate transport via proton symport, reversible (periplasm), EC 3.6.3
   hydron [periplasm] + L-idonate [periplasm] ⇌ hydron [cytosol] + L-idonate [cytosol]
   Genes: DHOJBIPI_04443

25. Indole transport via proton symport, irreversible (periplasm)
   hydron [cytosol] + 3H-indole [cytosol] → hydron [periplasm] + 3H-indole [periplasm]
   Genes: DHOJBIPI_00534 and DHOJBIPI_00535 and DHOJBIPI_00759

26. succinate transport via proton symport (2 H) (periplasm)
   2 hydron [periplasm] + succinate(2-) [periplasm] → 2 hydron [cytosol] + succinate(2-) [cytosol]
   Genes: DHOJBIPI_00249 or DHOJBIPI_04283

27. L-proline reversible transport via proton symport (periplasm)
   hydron [periplasm] + L-proline [periplasm] ⇌ hydron [cytosol] + L-proline [cytosol]
   Genes: DHOJBIPI_04650 or DHOJBIPI_03899

28. D-fructuronate transport via proton symport, reversible (periplasm)
   D-fructofuranuronate [periplasm] + hydron [periplasm] ⇌ D-fructofuranuronate [cytosol] + hydron [cytosol]
   Genes: DHOJBIPI_04373

29. D-glycerate transport via proton symport, reversible (periplasm)
   D-glycerate [periplasm] + hydron [periplasm] ⇌ D-glycerate [cytosol] + hydron [cytosol]
   Genes: DHOJBIPI_00669 or DHOJBIPI_01114

30. L-glutamate transport via proton symport, reversible (periplasm)
   L-glutamate(1-) [periplasm] + hydron [periplasm] ⇌ L-glutamate(1-) [cytosol] + hydron [cytosol]
   Genes: DHOJBIPI_04679

31. 4-aminobutyrate/glutamate antiport (periplasm)
   gamma-aminobutyric acid [cytosol] + L-glutamate(1-) [periplasm] ⇌ gamma-aminobutyric acid [periplasm] + L-glutamate(1-) [cytosol]
   Genes: DHOJBIPI_02598

32. 4-aminobutyrate transport in via proton symport (periplasm)
   gamma-aminobutyric acid [periplasm] + hydron [periplasm] → gamma-aminobutyric acid [cytosol] + hydron [cytosol]
   Genes: DHOJBIPI_01253

33. 3-hydroxycinnamic acid transport via proton symport, reversible (periplasm)
   trans-3-coumarate [periplasm] + hydron [periplasm] ⇌ trans-3-coumarate [cytosol] + hydron [cytosol]
   Genes: DHOJBIPI_03940

34. L-histidine reversible transport via proton symport (periplasm)
   hydron [periplasm] + L-histidine zwitterion [periplasm] ⇌ hydron [cytosol] + L-histidine zwitterion [cytosol]
   Genes: DHOJBIPI_04187

35. D-galacturonate transport via proton symport, reversible (periplasm)
   aldehydo-D-galacturonate [periplasm] + hydron [periplasm] ⇌ aldehydo-D-galacturonate [cytosol] + hydron [cytosol]
   Genes: DHOJBIPI_00704

36. D-gluconate transport via proton symport, reversible (periplasm)
   D-gluconate [periplasm] + hydron [periplasm] ⇌ D-gluconate [cytosol] + hydron [cytosol]
   Genes: DHOJBIPI_04373 or DHOJBIPI_00374 or DHOJBIPI_00396 or DHOJBIPI_04443

37. D-glucarate transport via proton symport, reversible (periplasm)
   D-glucarate(2-) [periplasm] + hydron [periplasm] ⇌ D-glucarate(2-) [cytosol] + hydron [cytosol]
   Genes: DHOJBIPI_00669 or DHOJBIPI_01114

38. 3-phenylpropionate transport via proton symport, reversible (periplasm)
   hydron [periplasm] + 3-phenylpropionate [periplasm] ⇌ hydron [cytosol] + 3-phenylpropionate [cytosol]
   Genes: DHOJBIPI_01356

39. D-glucuronate transport via proton symport, reversible (periplasm)
   D-glucopyranuronate [periplasm] + hydron [periplasm] ⇌ D-glucopyranuronate [cytosol] + hydron [cytosol]
   Genes: DHOJBIPI_04859 or DHOJBIPI_00704

40. glycolate transport via proton symport, reversible (periplasm)
   glycolate [periplasm] + hydron [periplasm] ⇌ glycolate [cytosol] + hydron [cytosol]
   Genes: DHOJBIPI_00161 or DHOJBIPI_00822

41. 3-(3-hydroxyphenyl)propionate transport via proton symport, reversible (periplasm)
   3-(3-hydroxyphenyl)propanoate [periplasm] + hydron [periplasm] ⇌ 3-(3-hydroxyphenyl)propanoate [cytosol] + hydron [cytosol]
   Genes: DHOJBIPI_03940

42. D-lactate transport via proton symport (periplasm)
   hydron [periplasm] + (R)-lactate [periplasm] ⇌ hydron [cytosol] + (R)-lactate [cytosol]
   Genes: DHOJBIPI_00161 or DHOJBIPI_00822

43. L-phenylalanine reversible transport via proton symport (periplasm)
   hydron [periplasm] + L-phenylalanine zwitterion [periplasm] ⇌ hydron [cytosol] + L-phenylalanine zwitterion [cytosol]
   Genes: DHOJBIPI_03747 or DHOJBIPI_04187

44. 5-Dehydro-D-gluconate transport via proton symport, reversible (periplasm)
   5-dehydro-D-gluconate [periplasm] + hydron [periplasm] ⇌ 5-dehydro-D-gluconate [cytosol] + hydron [cytosol]
   Genes: DHOJBIPI_04443

45. 5-Methylthio-D-ribose transport via proton symport (periplasm)
   S-methyl-5-thio-D-ribofuranose [cytosol] + hydron [cytosol] → S-methyl-5-thio-D-ribofuranose [periplasm] + hydron [periplasm]

46. thymidine transport in via proton symport (periplasm)
   hydron [periplasm] + thymidine [periplasm] → hydron [cytosol] + thymidine [cytosol]
   Genes: DHOJBIPI_00925 or DHOJBIPI_01495

47. 3-hydroxypropionate transport via proton symport (periplasm)
   3-hydroxypropionate [cytosol] + hydron [cytosol] → 3-hydroxypropionate [periplasm] + hydron [periplasm]

48. D-xylose transport in via proton symport (periplasm)
   hydron [periplasm] + D-xylopyranose [periplasm] → hydron [cytosol] + D-xylopyranose [cytosol]
   Genes: DHOJBIPI_04729

49. p-aminobenzoyl glutamate:H+ symporter
   N-(4-aminobenzoyl)-L-glutamate [periplasm] + hydron [periplasm] ⇌ N-(4-aminobenzoyl)-L-glutamate [cytosol] + hydron [cytosol]
   Genes: DHOJBIPI_02720

50. acetoacetate transport via proton symport  (periplasm)
   acetoacetate [periplasm] + hydron [periplasm] ⇌ acetoacetate [cytosol] + hydron [cytosol]
   Genes: GAP

51. Butyrate transport via proton symport, reversible (periplasm)
   butyrate [periplasm] + hydron [periplasm] ⇌ butyrate [cytosol] + hydron [cytosol]
   Genes: GAP

52. hexanoate transport via proton symport, reversible (periplasm)
   hydron [periplasm] + hexanoate [periplasm] ⇌ hydron [cytosol] + hexanoate [cytosol]
   Genes: GAP

53. uridine transport in via proton symport (periplasm)
   hydron [periplasm] + uridine [periplasm] → hydron [cytosol] + uridine [cytosol]
   Genes: DHOJBIPI_01483

54. L-xylulose transport in via proton symport (periplasm)
   hydron [periplasm] + L-xylulose [periplasm] → hydron [cytosol] + L-xylulose [cytosol]
   Genes: DHOJBIPI_00191 and DHOJBIPI_00190 and DHOJBIPI_00189

55. N-acetylneuraminate proton symport (periplasm)
   N-acetyl-beta-neuraminate [periplasm] + hydron [periplasm] → N-acetyl-beta-neuraminate [cytosol] + hydron [cytosol]
   Genes: DHOJBIPI_00575

56. adenosine transport in via proton symport (periplasm)
   adenosine [periplasm] + hydron [periplasm] → adenosine [cytosol] + hydron [cytosol]
   Genes: DHOJBIPI_00925 or DHOJBIPI_01495

57. L-aspartate transport in via proton symport (periplasm)
   L-aspartate(1-) [periplasm] + hydron [periplasm] → L-aspartate(1-) [cytosol] + hydron [cytosol]
   Genes: DHOJBIPI_04679

58. succinate:aspartate antiporter (periplasm)
   L-aspartate(1-) [periplasm] + succinate(2-) [cytosol] ⇌ L-aspartate(1-) [cytosol] + succinate(2-) [periplasm]
   Genes: DHOJBIPI_04572 or DHOJBIPI_04637 or DHOJBIPI_03697

59. L-aspartate uptake via facillitated diffusion
   L-aspartate(1-) [periplasm] ⇌ L-aspartate(1-) [cytosol]
   Genes: DHOJBIPI_02915

60. succinate:fumarate antiporter (periplasm)
   fumarate(2-) [periplasm] + succinate(2-) [cytosol] ⇌ fumarate(2-) [cytosol] + succinate(2-) [periplasm]
   Genes: DHOJBIPI_04637 or DHOJBIPI_03697 or DHOJBIPI_04572

61. fumarate transport via diffusion in (periplasm)
   fumarate(2-) [periplasm] ⇌ fumarate(2-) [cytosol]
   Genes: DHOJBIPI_02915

62. Tartrate/succinate antiporter (periplasm)
   succinate(2-) [cytosol] + L-tartrate(2-) [periplasm] ⇌ succinate(2-) [periplasm] + L-tartrate(2-) [cytosol]
   Genes: DHOJBIPI_00733

63. Succintate transport via proton symport (3 H) (periplasm)
   3 hydron [periplasm] + succinate(2-) [periplasm] → 3 hydron [cytosol] + succinate(2-) [cytosol]
   Genes: DHOJBIPI_04637 or DHOJBIPI_04572

64. Citrate transport via succinate antiport (periplasm)
   citrate(3-) [periplasm] + succinate(2-) [cytosol] → citrate(3-) [cytosol] + succinate(2-) [periplasm]
   Genes: DHOJBIPI_03706

65. citrate transport out via proton antiport (periplasm)
   citrate(3-) [cytosol] + hydron [periplasm] → citrate(3-) [periplasm] + hydron [cytosol]

66. succinate:malate antiporter (periplasm)
   (S)-malate(2-) [periplasm] + succinate(2-) [cytosol] ⇌ (S)-malate(2-) [cytosol] + succinate(2-) [periplasm]
   Genes: DHOJBIPI_04572 or DHOJBIPI_04637 or DHOJBIPI_03697

67. L-malate transport out via proton antiport (periplasm)
   hydron [periplasm] + (S)-malate(2-) [cytosol] → hydron [cytosol] + (S)-malate(2-) [periplasm]

68. Malate transport via proton symport (2 H) (periplasm)
   2 hydron [periplasm] + (S)-malate(2-) [periplasm] → 2 hydron [cytosol] + (S)-malate(2-) [cytosol]
   Genes: DHOJBIPI_00249

69. Malate transport via proton symport (3 H) (periplasm)
   3 hydron [periplasm] + (S)-malate(2-) [periplasm] → 3 hydron [cytosol] + (S)-malate(2-) [cytosol]
   Genes: DHOJBIPI_04637 or DHOJBIPI_04572

70. succinate:D-tartrate antiporter (periplasm)
   succinate(2-) [cytosol] + D-tartrate(2-) [periplasm] ⇌ succinate(2-) [periplasm] + D-tartrate(2-) [cytosol]
   Genes: DHOJBIPI_04637

71. succinate transport via diffusion in (periplasm)
   succinate(2-) [periplasm] ⇌ succinate(2-) [cytosol]
   Genes: DHOJBIPI_02915

72. Aspartate transport via proton symport (2 H) (periplasm)
   L-aspartate(1-) [periplasm] + 2 hydron [periplasm] → L-aspartate(1-) [cytosol] + 2 hydron [cytosol]
   Genes: DHOJBIPI_00249

73. L-asparate transport via proton symport (3 H) (periplasm)
   L-aspartate(1-) [periplasm] + 3 hydron [periplasm] → L-aspartate(1-) [cytosol] + 3 hydron [cytosol]
   Genes: DHOJBIPI_04572 or DHOJBIPI_04637

74. deoxyguanosine transport in via proton symport (periplasm)
   2'-deoxyguanosine [periplasm] + hydron [periplasm] → 2'-deoxyguanosine [cytosol] + hydron [cytosol]
   Genes: DHOJBIPI_00925

75. deoxyinosine transport in via proton symport (periplasm)
   2'-deoxyinosine [periplasm] + hydron [periplasm] → 2'-deoxyinosine [cytosol] + hydron [cytosol]
   Genes: DHOJBIPI_00925

76. deoxyuridine transport in via proton symport (periplasm)
   2'-deoxyuridine [periplasm] + hydron [periplasm] → 2'-deoxyuridine [cytosol] + hydron [cytosol]
   Genes: DHOJBIPI_01495 or DHOJBIPI_00925

77. D-galactose transport in via proton symport (periplasm)
   alpha-D-galactose [periplasm] + hydron [periplasm] → alpha-D-galactose [cytosol] + hydron [cytosol]
   Genes: DHOJBIPI_00946

78. Fumarate transport via proton symport (2 H) (periplasm)
   fumarate(2-) [periplasm] + 2 hydron [periplasm] → fumarate(2-) [cytosol] + 2 hydron [cytosol]
   Genes: DHOJBIPI_00249

79. Fumarate transport via proton symport (3 H) (periplasm)
   fumarate(2-) [periplasm] + 3 hydron [periplasm] → fumarate(2-) [cytosol] + 3 hydron [cytosol]
   Genes: DHOJBIPI_04572 or DHOJBIPI_04637 or DHOJBIPI_03697

80. cytosine transport in via proton symport (periplasm)
   cytosine [periplasm] + hydron [periplasm] → cytosine [cytosol] + hydron [cytosol]
   Genes: DHOJBIPI_03957

81. Cyanate transport via proton symport (periplasm)
   cyanate [periplasm] + hydron [periplasm] → cyanate [cytosol] + hydron [cytosol]
   Genes: DHOJBIPI_03952

82. cytidine transport in via proton symport (periplasm)
   cytidine [periplasm] + hydron [periplasm] → cytidine [cytosol] + hydron [cytosol]
   Genes: DHOJBIPI_01495 or DHOJBIPI_00925

83. deoxyadenosine transport in via proton symport (periplasm)
   2'-deoxyadenosine [periplasm] + hydron [periplasm] → 2'-deoxyadenosine [cytosol] + hydron [cytosol]
   Genes: DHOJBIPI_01495 or DHOJBIPI_00925

84. deoxycytidine transport in via proton symport (periplasm)
   2'-deoxycytidine [periplasm] + hydron [periplasm] → 2'-deoxycytidine [cytosol] + hydron [cytosol]
   Genes: DHOJBIPI_01495 or DHOJBIPI_00925

85. Lysine/Cadaverine antiporter (periplasm)
   cadaverine(2+) [cytosol] + hydron [periplasm] + L-lysinium(1+) [periplasm] → cadaverine(2+) [periplasm] + hydron [cytosol] + L-lysinium(1+) [cytosol]
   Genes: DHOJBIPI_04627

86. L-lysine transport out via proton antiport (cytoplasm to periplasm)
   hydron [periplasm] + L-lysinium(1+) [cytosol] → hydron [cytosol] + L-lysinium(1+) [periplasm]
   Genes: DHOJBIPI_00969 or DHOJBIPI_03385

87. L-lysine transport via ABC system (periplasm), EC 3.6.3.21
   ATP(4-) [cytosol] + H2O [cytosol] + L-lysinium(1+) [periplasm] → ADP(3-) [cytosol] + hydron [cytosol] + L-lysinium(1+) [cytosol] + phosphate [cytosol]
   Genes: DHOJBIPI_01585 and DHOJBIPI_01587 and DHOJBIPI_01583 and DHOJBIPI_01586

88. L-lysine transport in via proton symport (periplasm)
   hydron [periplasm] + L-lysinium(1+) [periplasm] → hydron [cytosol] + L-lysinium(1+) [cytosol]
   Genes: DHOJBIPI_01726

89. enterochelin transport (secretion)
   enterobactin [cytosol] + hydron [periplasm] → enterobactin [periplasm] + hydron [cytosol]
   Genes: DHOJBIPI_03728

90. putrescine transport in via proton symport
   hydron [periplasm] + 1,4-butanediammonium [periplasm] → hydron [cytosol] + 1,4-butanediammonium [cytosol]
   Genes: DHOJBIPI_03632 or DHOJBIPI_02760 or DHOJBIPI_01865

91. putrescine/ornithine antiporter (periplasm)
   L-ornithinium(1+) [cytosol] + 1,4-butanediammonium [periplasm] ⇌ L-ornithinium(1+) [periplasm] + 1,4-butanediammonium [cytosol]
   Genes: DHOJBIPI_03632

92. ornithine transport via ABC system (periplasm), EC 3.6.3.21
   ATP(4-) [cytosol] + H2O [cytosol] + L-ornithinium(1+) [periplasm] → ADP(3-) [cytosol] + hydron [cytosol] + L-ornithinium(1+) [cytosol] + phosphate [cytosol]
   Genes: DHOJBIPI_01586 and DHOJBIPI_01585 and DHOJBIPI_01587 and DHOJBIPI_01583

93. arginine/ornithine antiporter (periplasm)
   L-argininium(1+) [periplasm] + L-ornithinium(1+) [cytosol] ⇌ L-argininium(1+) [cytosol] + L-ornithinium(1+) [periplasm]
   Genes: DHOJBIPI_02433

94. Arginine/agmatine antiport (periplasm)
   agmatinium(2+) [cytosol] + L-argininium(1+) [periplasm] ⇌ agmatinium(2+) [periplasm] + L-argininium(1+) [cytosol]
   Genes: DHOJBIPI_04645

95. L-arginine transport out via proton antiport (cytoplasm to periplasm)
   L-argininium(1+) [cytosol] + hydron [periplasm] → L-argininium(1+) [periplasm] + hydron [cytosol]
   Genes: DHOJBIPI_00969

96. L-arginine transport via ABC system (periplasm), EC 3.6.3.21
   L-argininium(1+) [periplasm] + ATP(4-) [cytosol] + H2O [cytosol] → ADP(3-) [cytosol] + L-argininium(1+) [cytosol] + hydron [cytosol] + phosphate [cytosol]
   Genes: (DHOJBIPI_01585 and DHOJBIPI_01587 and DHOJBIPI_01583 and DHOJBIPI_01586) or (DHOJBIPI_03395 and DHOJBIPI_03399 and DHOJBIPI_03396 and DHOJBIPI_03397 and DHOJBIPI_03398)

97. Lipoate transport via proton symport (periplasm)
   hydron [periplasm] + (R)-lipoic acid [periplasm] → hydron [cytosol] + (R)-lipoic acid [cytosol]

98. shikimate transport in via proton symport (periplasm)
   hydron [periplasm] + shikimate [periplasm] → hydron [cytosol] + shikimate [cytosol]
   Genes: DHOJBIPI_01919

99. melibiose transport in via symport (periplasm)
   hydron [periplasm] + melibiose [periplasm] → hydron [cytosol] + melibiose [cytosol]
   Genes: DHOJBIPI_04640 or DHOJBIPI_03950

100. melibiose transport in via antiport (periplasm)
   hydron [periplasm] + melibiose [cytosol] → hydron [cytosol] + melibiose [periplasm]
   Genes: DHOJBIPI_02556

101. L-rhamnose transport via proton symport (periplasm)
   hydron [periplasm] + L-rhamnopyranose [periplasm] → hydron [cytosol] + L-rhamnopyranose [cytosol]
   Genes: DHOJBIPI_04861

102. inosine transport in via proton symport (periplasm)
   hydron [periplasm] + inosine [periplasm] → hydron [cytosol] + inosine [cytosol]
   Genes: DHOJBIPI_00925 or DHOJBIPI_01483 or DHOJBIPI_01495

103. inosine transport out via proton antiport (perisplasm)
   hydron [periplasm] + inosine [cytosol] → hydron [cytosol] + inosine [periplasm]
   Genes: DHOJBIPI_00045

104. L-Lyxose transport via proton symport (periplasm)
   hydron [periplasm] + L-lyxopyranose [periplasm] → hydron [cytosol] + L-lyxopyranose [cytosol]
   Genes: DHOJBIPI_04861

105. Lactose transport via proton aniport (periplasm)
   hydron [periplasm] + lactose [cytosol] → hydron [cytosol] + lactose [periplasm]
   Genes: DHOJBIPI_02556 or DHOJBIPI_01712 or DHOJBIPI_04225

106. Lactose transport via proton symport (periplasm)
   hydron [periplasm] + lactose [periplasm] → hydron [cytosol] + lactose [cytosol]
   Genes: DHOJBIPI_03950

107. D-glucose transport in via proton symport (periplasm)
   D-glucopyranose [periplasm] + hydron [periplasm] → D-glucopyranose [cytosol] + hydron [cytosol]
   Genes: DHOJBIPI_00946

108. xanthine transport in via proton symport (periplasm)
   hydron [periplasm] + 7H-xanthine [periplasm] → hydron [cytosol] + 7H-xanthine [cytosol]
   Genes: DHOJBIPI_01009 or DHOJBIPI_00113 or DHOJBIPI_01004

109. xanthine reversible transport (periplasm)
   7H-xanthine [periplasm] ⇌ 7H-xanthine [cytosol]

110. guanine transport in via proton symport (periplasm)
   guanine [periplasm] + hydron [periplasm] → guanine [cytosol] + hydron [cytosol]
   Genes: DHOJBIPI_00113

111. Guanine transport via diffusion (periplasm)
   guanine [periplasm] ⇌ guanine [cytosol]
   Genes: DHOJBIPI_01007 or DHOJBIPI_04692

112. formate transport via proton symport (uptake only, periplasm)
   formate [periplasm] + hydron [periplasm] → formate [cytosol] + hydron [cytosol]
   Genes: DHOJBIPI_03355 or DHOJBIPI_01401

113. formate transport via diffusion (cytoplasm to periplasm)
   formate [cytosol] → formate [periplasm]
   Genes: DHOJBIPI_03355 or DHOJBIPI_01401

114. manganese (Mn+2) transport in via proton symport (periplasm)
   hydron [periplasm] + manganese(2+) [periplasm] → hydron [cytosol] + manganese(2+) [cytosol]
   Genes: DHOJBIPI_01496

115. L-homoserineserine efflux via proton symport
   hydron [periplasm] + L-homoserine [cytosol] → hydron [cytosol] + L-homoserine [periplasm]
   Genes: DHOJBIPI_03447 or DHOJBIPI_04947

116. uracil transport in via proton symport (periplasm)
   hydron [periplasm] + uracil [periplasm] → hydron [cytosol] + uracil [cytosol]
   Genes: DHOJBIPI_01396 or DHOJBIPI_03180

117. uracil export via facillitated diffusion (periplasm)
   uracil [cytosol] → uracil [periplasm]

118. guanosine transport in via proton symport (periplasm)
   guanosine [periplasm] + hydron [periplasm] → guanosine [cytosol] + hydron [cytosol]
   Genes: DHOJBIPI_00925

119. guanosine transport out via proton antiport (periplasm)
   guanosine [cytosol] + hydron [periplasm] → guanosine [periplasm] + hydron [cytosol]
   Genes: DHOJBIPI_00045

120. Glycine betaine transport via proton symport (periplasm)
   glycine betaine [periplasm] + hydron [periplasm] → glycine betaine [cytosol] + hydron [cytosol]
   Genes: DHOJBIPI_02183 or DHOJBIPI_04650

121. Glycine betaine transport via proton antiport (periplasm)
   glycine betaine [cytosol] + hydron [periplasm] → glycine betaine [periplasm] + hydron [cytosol]
   Genes: DHOJBIPI_03532

122. Glycine betaine transport via ABC system (periplasm)
   ATP(4-) [cytosol] + glycine betaine [periplasm] + H2O [cytosol] → ADP(3-) [cytosol] + glycine betaine [cytosol] + hydron [cytosol] + phosphate [cytosol]
   Genes: (DHOJBIPI_01750 and DHOJBIPI_01752 and DHOJBIPI_01751 and DHOJBIPI_01753) or (DHOJBIPI_01239 and DHOJBIPI_01237 and DHOJBIPI_01238)

123. D-galactonate transport via proton symport (periplasm)
   D-galactonate [periplasm] + hydron [periplasm] → D-galactonate [cytosol] + hydron [cytosol]
   Genes: DHOJBIPI_00012

124. D-serine transport in via proton symport (periplasm)
   hydron [periplasm] + D-serine [periplasm] → hydron [cytosol] + D-serine [cytosol]
   Genes: DHOJBIPI_04498

125. L-threonine efflux transport via proton antiport (periplasm)
   hydron [periplasm] + L-threonine zwitterion [cytosol] → hydron [cytosol] + L-threonine zwitterion [periplasm]
   Genes: DHOJBIPI_03447 or DHOJBIPI_04948

126. L-threonine transport via ABC system (periplasm)
   ATP(4-) [cytosol] + H2O [cytosol] + L-threonine zwitterion [periplasm] → ADP(3-) [cytosol] + hydron [cytosol] + phosphate [cytosol] + L-threonine zwitterion [cytosol]
   Genes: DHOJBIPI_00355 and DHOJBIPI_00356 and DHOJBIPI_00351 and DHOJBIPI_00354 and DHOJBIPI_00357

127. L-threonine  via sodium symport (periplasm)
   sodium(1+) [periplasm] + L-threonine zwitterion [periplasm] → sodium(1+) [cytosol] + L-threonine zwitterion [cytosol]
   Genes: DHOJBIPI_00708

128. L-threonine reversible transport via proton symport (periplasm)
   hydron [periplasm] + L-threonine zwitterion [periplasm] → hydron [cytosol] + L-threonine zwitterion [cytosol]
   Genes: DHOJBIPI_00678

129. Orotate transport via proton symport (2 H) (periplasm)
   2 hydron [periplasm] + orotate [periplasm] → 2 hydron [cytosol] + orotate [cytosol]
   Genes: DHOJBIPI_00249

130. D-Malate transport via proton symport (2 H) (periplasm)
   2 hydron [periplasm] + (R)-malate(2-) [periplasm] → 2 hydron [cytosol] + (R)-malate(2-) [cytosol]
   Genes: DHOJBIPI_00249

131. choline transport via proton symport (periplasm)
   choline [periplasm] + hydron [periplasm] → choline [cytosol] + hydron [cytosol]
   Genes: DHOJBIPI_03983 or DHOJBIPI_02183

132. choline transport via proton antiport (periplasm)
   choline [cytosol] + hydron [periplasm] → choline [periplasm] + hydron [cytosol]
   Genes: DHOJBIPI_03532

133. choline transport via ABC system (periplasm)
   ATP(4-) [cytosol] + choline [periplasm] + H2O [cytosol] → ADP(3-) [cytosol] + choline [cytosol] + hydron [cytosol] + phosphate [cytosol]
   Genes: DHOJBIPI_01752 and DHOJBIPI_01753 and DHOJBIPI_01750 and DHOJBIPI_01751

134. L-phenylalanine transport out (periplasm)
   L-phenylalanine zwitterion [cytosol] → L-phenylalanine zwitterion [periplasm]
   Genes: DHOJBIPI_02618

135. L-tyrosine transport out (periplasm)
   L-tyrosine [cytosol] → L-tyrosine [periplasm]
   Genes: DHOJBIPI_02618

136. L-tryptophan transport out (periplasm)
   L-tryptophan zwitterion [cytosol] → L-tryptophan zwitterion [periplasm]
   Genes: DHOJBIPI_02618

137. taurine transport via ABC system (periplasm), EC 3.6.3.36
   ATP(4-) [cytosol] + H2O [cytosol] + taurine [periplasm] → ADP(3-) [cytosol] + hydron [cytosol] + phosphate [cytosol] + taurine [cytosol]
   Genes: DHOJBIPI_03932 and DHOJBIPI_03930 and DHOJBIPI_03931

138. NMN transport via NMN glycohydrolase (periplasm), EC 3.2.2.14
   H2O [cytosol] + NMN(-) [periplasm] → hydron [cytosol] + nicotinamide [cytosol] + D-ribofuranose 5-phosphate(2-) [cytosol]

139. thiamine transport via ABC system (periplasm)
   ATP(4-) [cytosol] + H2O [cytosol] + thiamine(1+) [periplasm] → ADP(3-) [cytosol] + hydron [cytosol] + phosphate [cytosol] + thiamine(1+) [cytosol]
   Genes: DHOJBIPI_04230 and DHOJBIPI_04228 and DHOJBIPI_04229

140. trehalose transport via PEP:Pyr PTS (periplasm), EC 2.7.1.69
   phosphonatoenolpyruvate [cytosol] + alpha,alpha-trehalose [periplasm] → pyruvate [cytosol] + alpha,alpha-trehalose 6-phosphate(2-) [cytosol]
   Genes: DHOJBIPI_01471 and DHOJBIPI_04469 and DHOJBIPI_01472 and DHOJBIPI_01473

141. D-xylose transport via ABC system (periplasm)
   ATP(4-) [cytosol] + H2O [cytosol] + D-xylopyranose [periplasm] → ADP(3-) [cytosol] + hydron [cytosol] + phosphate [cytosol] + D-xylopyranose [cytosol]
   Genes: DHOJBIPI_00201 and DHOJBIPI_00203 and DHOJBIPI_00202

142. Cob(1)alamin transport via ABC system (periplasm), EC 3.6.3.33
   ATP(4-) [cytosol] + cob(I)alamin(1-) [periplasm] + H2O [cytosol] → ADP(3-) [cytosol] + cob(I)alamin(1-) [cytosol] + hydron [cytosol] + phosphate [cytosol]
   Genes: DHOJBIPI_02326 and DHOJBIPI_04141 and DHOJBIPI_02324

143. N-Acetyl-D-glucosamine transport via PEP:Pyr PTS  (periplasm)
   N-acetyl-D-glucosamine [periplasm] + phosphonatoenolpyruvate [cytosol] → N-acetyl-D-glucosamine 6-phosphate(2-) [cytosol] + pyruvate [cytosol]
   Genes: (DHOJBIPI_01472 and DHOJBIPI_01471 and DHOJBIPI_01473 and DHOJBIPI_03000) or (DHOJBIPI_01473 and DHOJBIPI_01472 and DHOJBIPI_03643)

144. N-acetyl-D-mannosamine transport via PTS  (periplasm)
   N-acetyl-D-mannosamine [periplasm] + phosphonatoenolpyruvate [cytosol] → N-acetyl-D-mannopyranosamine 6-phosphate(2-) [cytosol] + pyruvate [cytosol]
   Genes: DHOJBIPI_01473 and DHOJBIPI_02165 and DHOJBIPI_01472 and DHOJBIPI_02166 and DHOJBIPI_02164

145. M-diaminopimelic acid ABC transport (periplasm)
   meso-2,6-diaminopimelic acid dizwitterion [periplasm] + ATP(4-) [cytosol] + H2O [cytosol] → meso-2,6-diaminopimelic acid dizwitterion [cytosol] + ADP(3-) [cytosol] + hydron [cytosol] + phosphate [cytosol]

146. Na+/Acetate symport (periplasm)
   acetate [periplasm] + sodium(1+) [periplasm] → acetate [cytosol] + sodium(1+) [cytosol]
   Genes: DHOJBIPI_04689

147. Dihydroxyacetone transport via facilitated diffusion (periplasm)
   dihydroxyacetone [periplasm] ⇌ dihydroxyacetone [cytosol]

148. L-aspartate transport via ABC system (periplasm), EC 3.6.3.21
   L-aspartate(1-) [periplasm] + ATP(4-) [cytosol] + H2O [cytosol] → ADP(3-) [cytosol] + L-aspartate(1-) [cytosol] + hydron [cytosol] + phosphate [cytosol]
   Genes: DHOJBIPI_03665 and DHOJBIPI_03667 and DHOJBIPI_03664 and DHOJBIPI_03666

149. Hypoxanthine transport (periplasm)
   hypoxanthine [periplasm] ⇌ hypoxanthine [cytosol]
   Genes: DHOJBIPI_04692 or DHOJBIPI_01007

150. Nicotinic acid uptake (periplasm)
   nicotinate [periplasm] → nicotinate [cytosol]

151. Carnitine/butyrobetaine antiporter (periplasm)
   (R)-carnitine [periplasm] + 4-(trimethylammonio)butanoate [cytosol] → (R)-carnitine [cytosol] + 4-(trimethylammonio)butanoate [periplasm]
   Genes: DHOJBIPI_04254

152. D-fructose transport via PEP:Pyr PTS (periplasm)
   beta-D-fructofuranose [periplasm] + phosphonatoenolpyruvate [cytosol] → beta-D-fructofuranose 1-phosphate(2-) [cytosol] + pyruvate [cytosol]
   Genes: DHOJBIPI_01473 and DHOJBIPI_01715 and DHOJBIPI_01713 and DHOJBIPI_01472

153. D-sorbitol transport via PEP:Pyr PTS (periplasm)
   phosphonatoenolpyruvate [cytosol] + D-glucitol [periplasm] → pyruvate [cytosol] + D-glucitol 6-phosphate(2-) [cytosol]
   Genes: DHOJBIPI_01472 and DHOJBIPI_01211 and DHOJBIPI_01212 and DHOJBIPI_01213 and DHOJBIPI_01473

154. butanesulfonate transport via ABC system (periplasm)
   ATP(4-) [cytosol] + butane-1-sulfonate [periplasm] + H2O [cytosol] → ADP(3-) [cytosol] + butane-1-sulfonate [cytosol] + hydron [cytosol] + phosphate [cytosol]
   Genes: (DHOJBIPI_03324 and DHOJBIPI_03325 and DHOJBIPI_03322) or (DHOJBIPI_03931 and DHOJBIPI_03932 and DHOJBIPI_03930)

155. ethanesulfonate transport via ABC system (periplasm)
   ATP(4-) [cytosol] + ethanesulfonate [periplasm] + H2O [cytosol] → ADP(3-) [cytosol] + ethanesulfonate [cytosol] + hydron [cytosol] + phosphate [cytosol]
   Genes: DHOJBIPI_03324 and DHOJBIPI_03325 and DHOJBIPI_03322

156. sulfoacetate transport via ABC system (periplasm)
   ATP(4-) [cytosol] + H2O [cytosol] + sulfonatoacetate [periplasm] → ADP(3-) [cytosol] + hydron [cytosol] + phosphate [cytosol] + sulfonatoacetate [cytosol]
   Genes: DHOJBIPI_03324 and DHOJBIPI_03325 and DHOJBIPI_03322

157. protoheme transport via ABC system (periplasm), EC 3.6.3.41
   ATP(4-) [cytosol] + H2O [cytosol] + ferroheme b(2-) [cytosol] → ADP(3-) [cytosol] + hydron [cytosol] + ferroheme b(2-) [periplasm] + phosphate [cytosol]
   Genes: DHOJBIPI_01685 and DHOJBIPI_01684 and DHOJBIPI_01686 and DHOJBIPI_01683 and DHOJBIPI_01682

158. L-methionine S-oxide transport via ABC system (periplasm)
   ATP(4-) [cytosol] + H2O [cytosol] + L-methionine (S)-S-oxide [periplasm] → ADP(3-) [cytosol] + hydron [cytosol] + L-methionine (S)-S-oxide [cytosol] + phosphate [cytosol]

159. isethionate transport via ABC system (periplasm)
   ATP(4-) [cytosol] + H2O [cytosol] + isethionate [periplasm] → ADP(3-) [cytosol] + hydron [cytosol] + isethionate [cytosol] + phosphate [cytosol]
   Genes: (DHOJBIPI_03932 and DHOJBIPI_03931 and DHOJBIPI_03930) or (DHOJBIPI_03325 and DHOJBIPI_03324 and DHOJBIPI_03322)